Cardiolipin Biosynthesis CL(a-13:0/a-13:0/a-25:0/a-17:0)[rac] (SMP0356249)

Organism: Homo sapiens
Category: Metabolite Pathway / Metabolic

Summary:
Cardiolipin (CL) is an important component of the inner mitochondrial membrane where it constitutes about 20% of the total lipid composition. It is essential for the optimal function of numerous enzymes that are involved in mitochondrial energy metabolism (Wikipedia). Cardiolipin biosynthesis occurs mainly in the mitochondria, but there also exists an alternative synthesis route for CDP-diacylglycerol that takes place in the endoplasmic reticulum. This second route may supplement this pathway. All membrane-localized enzymes are coloured dark green in the image. First, dihydroxyacetone phosphate (or glycerone phosphate) from glycolysis is used by the cytosolic enzyme glycerol-3-phosphate dehydrogenase [NAD(+)] to synthesize sn-glycerol 3-phosphate. Second, the mitochondrial outer membrane enzyme glycerol-3-phosphate acyltransferase esterifies an acyl-group to the sn-1 position of sn-glycerol 3-phosphate to form 1-acyl-sn-glycerol 3-phosphate (lysophosphatidic acid or LPA). Third, the enzyme 1-acyl-sn-glycerol-3-phosphate acyltransferase converts LPA into phosphatidic acid (PA or 1,2-diacyl-sn-glycerol 3-phosphate) by esterifying an acyl-group to the sn-2 position of the glycerol backbone. PA is then transferred to the inner mitochondrial membrane to continue cardiolipin synthesis. Fourth, magnesium-dependent phosphatidate cytidylyltransferase catalyzes the conversion of PA into CDP-diacylglycerol. Fifth, CDP-diacylglycerol--glycerol-3-phosphate 3-phosphatidyltransferase synthesizes phosphatidylglycerophosphate (PGP). Sixth, phosphatidylglycerophosphatase and protein-tyrosine phosphatase dephosphorylates PGP to form phosphatidylglycerol (PG). Last, cardiolipin synthase catalyzes the synthesis of cardiolipin by transferring a phosphatidyl group from a second CDP-diacylglycerol to PG. It requires a divalent metal cation cofactor.

Proteins:
Glycerol-3-phosphate dehydrogenase [NAD(+)], cytoplasmic (GPD1, P21695); 1-Acyl-sn-glycerol-3-phosphate acyltransferase epsilon (AGPAT5, Q9NUQ2); Phosphatidate cytidylyltransferase 2 (CDS2, O95674); CDP-diacylglycerol--glycerol-3-phosphate 3-phosphatidyltransferase, mitochondrial (PGS1, Q32NB8); Phosphatidylglycerophosphatase and protein-tyrosine phosphatase 1 (PTPMT1, Q8WUK0); Cardiolipin synthase (CRLS1, Q9UJA2); Glycerol-3-phosphate acyltransferase

Genes in the diagram:
GPAM

Metabolites:
Anteisotridecanoyl-CoA; CDP-DG(a-13:0/a-13:0); CDP-DG(a-25:0/a-17:0); Coenzyme A; Cytidine monophosphate; Cytidine triphosphate; Dihydroxyacetone phosphate; Glycerol 3-phosphate; Hydrogen Ion; LysoPA(a-13:0/0:0); NAD; NADH; PA(a-13:0/a-13:0); PG(16:0/16:0); PGP(a-13:0/a-13:0); Phosphate; Pyrophosphate; Water

Reactions among these elements:
1. Dihydroxyacetone phosphate + NADH => Glycerol 3-phosphate + NAD; enzyme: Glycerol-3-phosphate dehydrogenase [NAD(+)], cytoplasmic (GPD1)
2. Anteisotridecanoyl-CoA + Glycerol 3-phosphate => Coenzyme A + LysoPA(a-13:0/0:0); enzyme: Glycerol-3-phosphate acyltransferase (GPAM)
3. LysoPA(a-13:0/0:0) + Anteisotridecanoyl-CoA => PA(a-13:0/a-13:0) + Coenzyme A; enzyme: 1-Acyl-sn-glycerol-3-phosphate acyltransferase epsilon (AGPAT5)
4. Cytidine triphosphate + PA(a-13:0/a-13:0) => Pyrophosphate + CDP-DG(a-13:0/a-13:0); enzyme: Phosphatidate cytidylyltransferase 2 (CDS2)
5. CDP-DG(a-13:0/a-13:0) + Glycerol 3-phosphate => PGP(a-13:0/a-13:0) + Cytidine monophosphate; enzyme: CDP-diacylglycerol--glycerol-3-phosphate 3-phosphatidyltransferase, mitochondrial (PGS1)

References:
PMID 16678169, PMID 21173190, PMID 22409430, PMID 18238778, PMID 24549054, PMID 7772607, PMID 14702039, PMID 17974005